Glycine, serine and threonine metabolism - Secondary endosymbiont of Heteropsylla cubana
KEGG pathway sehc00260
Organism: Secondary endosymbiont of Heteropsylla cubana (Prokaryotes > Bacteria > Enterobacteria > unclassified aphid symbionts)
The steps and any description are KEGG's general ones. This genome's genes are matched to them by orthology.
Class: Metabolism > Amino acid metabolism

Serine is derived from 3-phospho-D-glycerate, an intermediate of glycolysis, and glycine is derived from serine. Threonine is an essential amino acid, which animals cannot synthesize. In bacteria and plants, threonine is derived from aspartate.

Reactions:
  Glycine <=> L-Serine. 5,10-Methylenetetrahydrofolate + Glycine + H2O <=> Tetrahydrofolate + L-Serine (R00945, EC 2.1.2.1). Catalysed by glycine hydroxymethyltransferase: A35E_00364.
  3-Phosphonooxypyruvate <=> O-Phospho-L-serine. O-Phospho-L-serine + 2-Oxoglutarate <=> 3-Phosphonooxypyruvate + L-Glutamate (R04173, EC 2.6.1.52). Catalysed by phosphoserine aminotransferase: A35E_00351.
  Dihydrolipoylprotein => Lipoylprotein. Dihydrolipoylprotein + NAD+ <=> Lipoylprotein + NADH + H+ (R03815, EC 1.8.1.4). Catalysed by dihydrolipoyl dehydrogenase: A35E_00246.
  L-Serine => Phosphatidylserine. CDP-diacylglycerol + L-Serine <=> CMP + Phosphatidylserine (R01800, EC 2.7.8.8). Catalysed by CDP-diacylglycerol---serine O-phosphatidyltransferase: A35E_00268.
  L-Serine => L-Tryptophan. L-Serine + Indoleglycerol phosphate <=> L-Tryptophan + D-Glyceraldehyde 3-phosphate + H2O (R02722, EC 4.2.1.20). Catalysed by tryptophan synthase alpha chain: A35E_00048; tryptophan synthase beta chain: A35E_00049.
  2-Phospho-D-glycerate <=> 3-Phospho-D-glycerate (R01518, EC 5.4.2.11). Catalysed by 2,3-bisphosphoglycerate-dependent phosphoglycerate mutase: A35E_00316.
